Cell Envelope Biosynthesis in Escherichia coli str. K-12 substr. MG1655
Subsystem of iteration3_140601_iDMisotopomer_WTEColi_113C80_U13C20_01_OxicWtGlc (dmccloskey/SBaaS), a genome-scale metabolic model of Escherichia coli str. K-12 substr. MG1655. It holds 13 reactions and 3 genes.

- ATP + 2 D-Alanine => ADP + Phosphate + H+ + D-Alanyl-D-alanine in the cytosol. D-alanine-D-alanine ligase (reversible) (EC 6.3.2.4), encoded by ddlA or ddlB.
- NADPH + Undecaprenyl diphosphate + 4 ATP + L-Alanine + L-Glutamate + H2O + D-Alanyl-D-alanine + meso-2,6-Diaminoheptanedioate + Phosphoenolpyruvate + 2 UDP-N-acetyl-D-glucosamine => NADP+ + 4 ADP + 6 Phosphate + 5 H+ + Undecaprenyl-diphospho-N-acetylmuramoyl-(N-acetylglucosamine)-L-ala-D-glu-meso-2,6-diaminopimeloyl-D-ala-D-ala + UDP + UMP in the cytosol. CELLENV_1, no gene assigned.
- UTP + H+ + D-Glucose 1-phosphate => Diphosphate + UDPglucose in the cytosol. UTP-glucose-1-phosphate uridylyltransferase (irreversible) (EC 2.7.7.64, 2.7.7.9), encoded by galU.
- 3 NADPH + 3 NADH + 8 H+ + Acetoacetyl-ACP + 2 Malonyl-[acyl-carrier protein] => 3 NADP+ + 3 NAD+ + 3 H2O + 2 CO2 + 2 acyl carrier protein + Octanoyl-ACP (n-C8:0ACP) in the cytosol. CELLENV_6, no gene assigned.
- NADPH + 2 H+ + Malonyl-[acyl-carrier protein] + Octanoyl-ACP (n-C8:0ACP) => NADP+ + H2O + CO2 + acyl carrier protein + trans-Dec-2-enoyl-[acyl-carrier protein] in the cytosol. CELLENV_11, no gene assigned.
- NADPH + 2 NADH + 4 H+ + Malonyl-[acyl-carrier protein] + trans-Dec-2-enoyl-[acyl-carrier protein] => NADP+ + 2 NAD+ + H2O + CO2 + acyl carrier protein + Dodecanoyl-ACP (n-C12:0ACP) in the cytosol. CELLENV_4, no gene assigned.
- NADPH + 2 H+ + Malonyl-[acyl-carrier protein] + Dodecanoyl-ACP (n-C12:0ACP) => NADP+ + CO2 + acyl carrier protein + (R)-3-Hydroxytetradecanoyl-[acyl-carrier protein] in the cytosol. CELLENV_9, no gene assigned.
- NADH + H+ + (R)-3-Hydroxytetradecanoyl-[acyl-carrier protein] => NAD+ + H2O + Myristoyl-ACP (n-C14:0ACP) in the cytosol. CELLENV_10, no gene assigned.
- NADPH + NADH + 3 H+ + Malonyl-[acyl-carrier protein] + Myristoyl-ACP (n-C14:0ACP) => NADP+ + NAD+ + H2O + CO2 + acyl carrier protein + Palmitoyl-ACP (n-C16:0ACP) in the cytosol. CELLENV_3, no gene assigned.
- 3 NADPH + 3 NADH + 9 H+ + 3 Malonyl-[acyl-carrier protein] + trans-Dec-2-enoyl-[acyl-carrier protein] => 3 NADP+ + 3 NAD+ + 3 H2O + 3 CO2 + 3 acyl carrier protein + cis-hexadec-9-enoyl-[acyl-carrier protein] (n-C16:1) in the cytosol. CELLENV_7, no gene assigned.
- NADPH + NADH + 3 H+ + Malonyl-[acyl-carrier protein] + cis-hexadec-9-enoyl-[acyl-carrier protein] (n-C16:1) => NADP+ + NAD+ + H2O + CO2 + acyl carrier protein + cis-octadec-11-enoyl-[acyl-carrier protein] (n-C18:1) in the cytosol. CELLENV_2, no gene assigned.
- L-Glutamine + Acetyl-CoA + UTP + D-Fructose 6-phosphate => Diphosphate + L-Glutamate + CoA + UDP-N-acetyl-D-glucosamine in the cytosol. CELLENV_5, no gene assigned.
- NADPH + dTTP + 2 H+ + D-Glucose 1-phosphate => Diphosphate + NADP+ + H2O + dTDP-L-rhamnose in the cytosol. CELLENV_8, no gene assigned.